Peptidoglycan biosynthesis in Shigella dysenteriae M131649
Subsystem of Shigella dysenteriae M131649 (ModelSEED/ProjectNotebooks), a genome-scale metabolic model of Shigella dysenteriae M131649. It holds 6 reactions and 4 genes.
The model file names no subsystems; reactions are grouped by the subsystem or pathway that their identifiers have in BiGG, VMH, KEGG or MetaCyc, so a group may be only a fragment of its pathway.

- H2O + Bactoprenyl diphosphate -> H+ + Undecaprenylphosphate + Phosphate in the cytosol. Undecaprenyl-diphosphate phosphohydrolase (EC 3.6.1.27), encoded by peg_4267.
- UDP-N-acetylmuramoyl-L-alanyl-D-glutamyl-6-carboxy-L-lysyl-D-alanyl- D-alanine + Undecaprenylphosphate <-> Undecaprenyl-diphospho-N-acetylmuramoyl-L-alanyl-D-glutamyl-meso-2-6-diaminopimeloyl-D-alanyl-D-alanine + UMP in the cytosol. UDPMurAc(oyl-L-Ala-D-gamma-Glu-L-Lys-D-Ala-D-Ala):undecaprenyl- (EC 2.7.8.13), encoded by peg_2021.
- UDPMurAc(oyl-L-Ala-D-gamma-Glu-L-Lys-D-Ala-D-Ala) + Undecaprenylphosphate <-> UMP + MurAc(oyl-L-Ala-D-gamma-Glu-L-Lys-D-Ala-D-Ala)-diphospho- undecaprenol in the cytosol. UDPMurAc(oyl-L-Ala-D-gamma-Glu-L-Lys-D-Ala-D-Ala):undecaprenyl- (EC 2.7.8.13), encoded by peg_2021.
- MurAc(oyl-L-Ala-D-gamma-Glu-L-Lys-D-Ala-D-Ala)-diphospho- undecaprenol + UDP-N-acetylglucosamine <-> UDP + Undecaprenyl-diphospho-N-acetylmuramoyl-(N-acetylglucosamine)-L-alanyl-gamma-D-glutamyl-L-lysyl-D-alanyl-D-alanine in the cytosol. UDP-N-acetylglucosamine-N-acetylmuramyl-(pentapeptide)pyrophosphoryl-undecaprenol N-acetylglucosamine transferase (EC 2.4.1.227), encoded by peg_2018.
- ATP + NH3 + Undecaprenyl-diphospho-N-acetylmuramoyl-(N-acetylglucosamine)-L-alanyl-gamma-D-glutamyl-L-lysyl-D-alanyl-D-alanine -> H+ + Phosphate + Undecaprenyl-diphospho-N-acetylmuramoyl-(N-acetylglucosamine)-L-alanyl-D-isoglutaminyl-L-lysyl-D-alanyl-D-alanine + ADP in the cytosol. Undecaprenyl-diphospho-N-acetylmuramoyl-(N-acetylglucosamine)- (EC 6.3.5.-), encoded by peg_2174.
- Undecaprenyl-diphospho-N-acetylmuramoyl-L-alanyl-D-glutamyl-meso-2-6-diaminopimeloyl-D-alanyl-D-alanine + UDP-N-acetylglucosamine <-> Undecaprenyl-diphospho-N-acetylmuramoyl--N-acetylglucosamine-L-ala-D-glu-meso-2-6-diaminopimeloyl-D-ala-D-ala + UDP in the cytosol. UDP-N-acetylglucosamine-N-acetylmuramyl-(pentapeptide)pyrophosphoryl-undecaprenol N-acetylglucosamine transferase (EC 2.4.1.227), encoded by peg_2018.